Pathway: Metabolic pathways - Pseudomonas sichuanensis (part 6 of 10)
KEGG pathway psih01100
Organism: Pseudomonas sichuanensis (Prokaryotes > Bacteria > other Gammaproteobacteria > Pseudomonas)
Genes are placed on KEGG's reference pathway by orthology. The organism may not use every step.

Trehalose biosynthesis, D-glucose-1P => trehalose (module M00565, partly present)
6) 1-alpha-D-[(1->4)-alpha-D-Glucosyl](n-1)-alpha-D-glucopyranoside <=> alpha,alpha-Trehalose. 1-alpha-D-[(1->4)-alpha-D-Glucosyl](n-1)-alpha-D-glucopyranoside + H2O <=> alpha,alpha-Trehalose + Maltodextrin (R11256, EC 3.2.1.141). Catalysed by maltooligosyltrehalose trehalohydrolase: treZ (LOY51_10235).

ADP-LDmanHep biosynthesis, sedoheptulose-7P => ADP-LDmanHep (module M00064, partly present)
1) Sedoheptulose 7-phosphate <=> D-glycero-beta-D-manno-Heptose 7-phosphate (R05645, EC 5.3.1.28). Catalysed by D-sedoheptulose 7-phosphate isomerase: LOY51_04900.
2) D-glycero-beta-D-manno-Heptose 7-phosphate <=> D-glycero-beta-D-manno-Heptose 1,7-bisphosphate. ATP + D-glycero-beta-D-manno-Heptose 7-phosphate <=> ADP + D-glycero-beta-D-manno-Heptose 1,7-bisphosphate (R05646, EC 2.7.1.167). Catalysed by D-beta-D-heptose 7-phosphate kinase / D-beta-D-heptose 1-phosphate adenosyltransferase: hldE (LOY51_24450).
3) D-glycero-beta-D-manno-Heptose 1,7-bisphosphate <=> D-glycero-beta-D-manno-Heptose 1-phosphate. D-glycero-beta-D-manno-Heptose 1,7-bisphosphate + H2O <=> D-glycero-beta-D-manno-Heptose 1-phosphate + Orthophosphate (R05647, EC 3.1.3.82). Catalysed by D-glycero-D-manno-heptose 1,7-bisphosphate phosphatase: gmhB.
4) D-glycero-beta-D-manno-Heptose 1-phosphate <=> ADP-D-glycero-beta-D-manno-heptose. ATP + D-glycero-beta-D-manno-Heptose 1-phosphate <=> Diphosphate + ADP-D-glycero-beta-D-manno-heptose (R05644, EC 2.7.7.70). Catalysed by D-beta-D-heptose 7-phosphate kinase / D-beta-D-heptose 1-phosphate adenosyltransferase: hldE.
5) ADP-D-glycero-beta-D-manno-heptose <=> ADP-L-glycero-beta-D-manno-heptose. Reaction R05176. No gene is listed for this step.

Pantothenate biosynthesis, valine/L-aspartate => pantothenate (module M00119, partly present)
1) L-Valine <=> 3-Methyl-2-oxobutanoic acid. Reaction R01214 (LOY51_16200), as in step 5 of module M00019.
2) 3-Methyl-2-oxobutanoic acid <=> 2-Dehydropantoate. 5,10-Methylenetetrahydrofolate + 3-Methyl-2-oxobutanoic acid + H2O <=> Tetrahydrofolate + 2-Dehydropantoate (R01226, EC 2.1.2.11). Catalysed by 3-methyl-2-oxobutanoate hydroxymethyltransferase: panB (LOY51_03905), panB (LOY51_12680).
3) 2-Dehydropantoate <=> (R)-Pantoate. (R)-Pantoate + NADP+ <=> 2-Dehydropantoate + NADPH + H+ (R02472, EC 1.1.1.169). Catalysed by 2-dehydropantoate 2-reductase: LOY51_05040, LOY51_09925.
4) New starting compound: L-Aspartate <=> beta-Alanine. Reaction R00489. No gene is listed for this step.
5) (R)-Pantoate + beta-Alanine <=> Pantothenate. ATP + (R)-Pantoate + beta-Alanine <=> AMP + Diphosphate + Pantothenate (R02473, EC 6.3.2.1). Catalysed by pantoate--beta-alanine ligase: panC (LOY51_03900).

Purine degradation, xanthine => urea (module M00546, partly present)
1) Xanthine <=> Urate. Reaction R02103 (xdhA, xdhB), as in step 7 of module M00958.
2) Urate <=> 5-Hydroxyisourate. Reaction R02106 or R09514. No gene is listed for this step.
3) 5-Hydroxyisourate <=> 5-Hydroxy-2-oxo-4-ureido-2,5-dihydro-1H-imidazole-5-carboxylate. 5-Hydroxyisourate + H2O <=> 5-Hydroxy-2-oxo-4-ureido-2,5-dihydro-1H-imidazole-5-carboxylate (R06601, EC 3.5.2.17). Catalysed by 5-hydroxyisourate hydrolase: uraH (LOY51_08755).
4) 5-Hydroxy-2-oxo-4-ureido-2,5-dihydro-1H-imidazole-5-carboxylate <=> (S)-Allantoin. 5-Hydroxy-2-oxo-4-ureido-2,5-dihydro-1H-imidazole-5-carboxylate <=> (S)-Allantoin + CO2 (R06604, EC 4.1.1.97). Catalysed by 2-oxo-4-hydroxy-4-carboxy-5-ureidoimidazoline decarboxylase: uraD (LOY51_08745).
5) (S)-Allantoin <=> Allantoate. (S)-Allantoin + H2O <=> Allantoate (R02425, EC 3.5.2.5). Catalysed by allantoinase: puuE (LOY51_08750).
6) Allantoate <=> Urea. Reaction R02422. No gene is listed for this step.

CDP-Tyv biosynthesis, Glc-1P => CDP-Par => CDP-Tyv (module M01029, partly present)
1) D-Glucose 1-phosphate <=> CDP-glucose. CTP + D-Glucose 1-phosphate <=> Diphosphate + CDP-glucose (R00956, EC 2.7.7.33). Catalysed by glucose-1-phosphate cytidylyltransferase: rfbF (LOY51_19430).
2) CDP-glucose <=> CDP-4-dehydro-6-deoxy-D-glucose. CDP-glucose <=> CDP-4-dehydro-6-deoxy-D-glucose + H2O (R02426, EC 4.2.1.45). Catalysed by CDP-glucose 4,6-dehydratase: rfbG (LOY51_19425).
3) CDP-4-dehydro-6-deoxy-D-glucose <=> CDP-4-dehydro-3,6-dideoxy-D-glucose. CDP-4-dehydro-3,6-dideoxy-D-glucose + NAD+ + H2O <=> CDP-4-dehydro-6-deoxy-D-glucose + NADH + H+ (R03391, EC 1.17.1.1). Catalysed by CDP-4-dehydro-6-deoxyglucose reductase, E3: LOY51_01090; CDP-4-dehydro-6-deoxyglucose reductase, E1: rfbH (LOY51_19420). Alternatively: CDP-4-dehydro-3,6-dideoxy-D-glucose + NADP+ + H2O <=> CDP-4-dehydro-6-deoxy-D-glucose + NADPH + H+ (R03392, EC 1.17.1.1). Catalysed by CDP-4-dehydro-6-deoxyglucose reductase, E3: LOY51_01090; CDP-4-dehydro-6-deoxyglucose reductase, E1: rfbH.
4) CDP-4-dehydro-3,6-dideoxy-D-glucose <=> CDP-3,6-dideoxy-D-glucose. Reaction R04265. No gene is listed for this step.
5) CDP-3,6-dideoxy-D-glucose <=> CDP-3,6-dideoxy-D-mannose. Reaction R04266. No gene is listed for this step.

UDP-ManNAc3NAcA biosynthesis, UDP-GlcNAc => UDP-ManNAc3NAcA (module M01035, partly present)
1) UDP-N-acetyl-alpha-D-glucosamine <=> UDP-N-acetyl-2-amino-2-deoxy-D-glucuronate. UDP-N-acetyl-alpha-D-glucosamine + 2 NAD+ + H2O <=> UDP-N-acetyl-2-amino-2-deoxy-D-glucuronate + 2 NADH + 2 H+ (R00421, EC 1.1.1.136). Catalysed by UDP-N-acetyl-D-glucosamine dehydrogenase: wbpA (LOY51_07385).
2) UDP-N-acetyl-2-amino-2-deoxy-D-glucuronate <=> UDP-2-acetamido-2-deoxy-alpha-D-ribo-hex-3-uluronate. UDP-N-acetyl-2-amino-2-deoxy-D-glucuronate + NAD+ <=> UDP-2-acetamido-2-deoxy-alpha-D-ribo-hex-3-uluronate + NADH + H+ (R10140, EC 1.1.1.335). Catalysed by UDP-N-acetyl-2-amino-2-deoxyglucuronate dehydrogenase: LOY51_07390.
3) UDP-2-acetamido-2-deoxy-alpha-D-ribo-hex-3-uluronate <=> UDP-2-acetamido-3-amino-2,3-dideoxy-alpha-D-glucuronate. UDP-2-acetamido-2-deoxy-alpha-D-ribo-hex-3-uluronate + L-Glutamate <=> UDP-2-acetamido-3-amino-2,3-dideoxy-alpha-D-glucuronate + 2-Oxoglutarate (R10141, EC 2.6.1.98). Catalysed by UDP-2-acetamido-2-deoxy-ribo-hexuluronate aminotransferase: LOY51_07400.
4) UDP-2-acetamido-3-amino-2,3-dideoxy-alpha-D-glucuronate <=> UDP-2,3-diacetamido-2,3-dideoxy-alpha-D-glucuronate. Acetyl-CoA + UDP-2-acetamido-3-amino-2,3-dideoxy-alpha-D-glucuronate <=> CoA + UDP-2,3-diacetamido-2,3-dideoxy-alpha-D-glucuronate (R10100, EC 2.3.1.201). Catalysed by UDP-2-acetamido-3-amino-2,3-dideoxy-glucuronate N-acetyltransferase: LOY51_07395.
5) UDP-2,3-diacetamido-2,3-dideoxy-alpha-D-glucuronate <=> UDP-2,3-diacetamido-2,3-dideoxy-alpha-D-mannuronate. Reaction R09600. No gene is listed for this step.

C10-C20 isoprenoid biosynthesis, bacteria (module M00364, partly present)
1) Dimethylallyl diphosphate + Isopentenyl diphosphate <=> Geranyl diphosphate. Dimethylallyl diphosphate + Isopentenyl diphosphate <=> Diphosphate + Geranyl diphosphate (R01658, EC 2.5.1.1). Catalysed by geranylgeranyl diphosphate synthase, type II: ispA (LOY51_03150).
2) Geranyl diphosphate + Isopentenyl diphosphate <=> trans,trans-Farnesyl diphosphate. Geranyl diphosphate + Isopentenyl diphosphate <=> Diphosphate + trans,trans-Farnesyl diphosphate (R02003, EC 2.5.1.10). Catalysed by geranylgeranyl diphosphate synthase, type II: ispA.
3) trans,trans-Farnesyl diphosphate + Isopentenyl diphosphate <=> Geranylgeranyl diphosphate. trans,trans-Farnesyl diphosphate + Isopentenyl diphosphate <=> Diphosphate + Geranylgeranyl diphosphate (R02061, EC 2.5.1.29). Catalysed by geranylgeranyl diphosphate synthase, type II: ispA.

GABA biosynthesis, prokaryotes, putrescine => GABA (module M00136, partly present)
1) Putrescine <=> gamma-L-Glutamylputrescine. Reaction R07414. No gene is listed for this step.
2) gamma-L-Glutamylputrescine <=> gamma-Glutamyl-gamma-aminobutyraldehyde. gamma-L-Glutamylputrescine + H2O + Oxygen <=> gamma-Glutamyl-gamma-aminobutyraldehyde + Ammonia + Hydrogen peroxide (R07415, EC 1.4.3.-). Catalysed by gamma-glutamylputrescine oxidase: LOY51_12655, LOY51_12960, LOY51_16630, LOY51_20075, LOY51_26250.
3) gamma-Glutamyl-gamma-aminobutyraldehyde <=> 4-(L-gamma-Glutamylamino)butanoate. gamma-Glutamyl-gamma-aminobutyraldehyde + NAD+ + H2O <=> 4-(L-gamma-Glutamylamino)butanoate + NADH + H+ (R07417, EC 1.2.1.99). Catalysed by 4-(gamma-glutamylamino)butanal dehydrogenase: LOY51_16025. Alternatively: gamma-Glutamyl-gamma-aminobutyraldehyde + NADP+ + H2O <=> 4-(L-gamma-Glutamylamino)butanoate + NADPH + H+ (R07418, EC 1.2.1.99). Catalysed by 4-(gamma-glutamylamino)butanal dehydrogenase: LOY51_16025.
4) 4-(L-gamma-Glutamylamino)butanoate <=> 4-Aminobutanoate. Reaction R07419. No gene is listed for this step.

C1-unit interconversion, prokaryotes (module M00140, partly present)
1) Tetrahydrofolate <=> 5,10-Methylenetetrahydrofolate. Reaction R00945 (LOY51_01835, LOY51_23260), as in step 4 of module M00975.
2) 5,10-Methylenetetrahydrofolate <=> 5,10-Methenyltetrahydrofolate. 5,10-Methylenetetrahydrofolate + NADP+ <=> 5,10-Methenyltetrahydrofolate + NADPH (R01220, EC 1.5.1.5). Catalysed by methylenetetrahydrofolate dehydrogenase (NADP+) / methenyltetrahydrofolate cyclohydrolase: folD (LOY51_09765).
3) 5,10-Methenyltetrahydrofolate <=> 10-Formyltetrahydrofolate. 5,10-Methenyltetrahydrofolate + H2O <=> 10-Formyltetrahydrofolate + H+ (R01655, EC 3.5.4.9). Catalysed by methylenetetrahydrofolate dehydrogenase (NADP+) / methenyltetrahydrofolate cyclohydrolase: folD.
4) 10-Formyltetrahydrofolate <=> Tetrahydrofolate. Reaction R00943. No gene is listed for this step.

Isoleucine biosynthesis, pyruvate => 2-oxobutanoate (module M00535, partly present)
1) Pyruvate <=> (R)-2-Methylmalate. Reaction R07399. No gene is listed for this step.
2) (R)-2-Methylmalate <=> 2-Methylmaleate. (R)-2-Methylmalate <=> 2-Methylmaleate + H2O (R03896, EC 4.2.1.35). Catalysed by 3-isopropylmalate/(R)-2-methylmalate dehydratase large subunit: leuC; 3-isopropylmalate/(R)-2-methylmalate dehydratase small subunit: leuD.
3) 2-Methylmaleate <=> D-erythro-3-Methylmalate. 2-Methylmaleate + H2O <=> D-erythro-3-Methylmalate (R03898, EC 4.2.1.35). Catalysed by 3-isopropylmalate/(R)-2-methylmalate dehydratase large subunit: leuC; 3-isopropylmalate/(R)-2-methylmalate dehydratase small subunit: leuD.
4) D-erythro-3-Methylmalate <=> 2-Oxobutanoate. 2-Oxobutanoate + CO2 + NADH + H+ <=> D-erythro-3-Methylmalate + NAD+ (R00994, EC 1.1.1.85). Catalysed by 3-isopropylmalate dehydrogenase: leuB.

Thiamine salvage pathway, HMP/HET => TMP (module M00899, partly present)
1) 5-(2-Hydroxyethyl)-4-methylthiazole <=> 4-Methyl-5-(2-phosphooxyethyl)thiazole. Reaction R04448. No gene is listed for this step.
2) New starting compound: 4-Amino-5-hydroxymethyl-2-methylpyrimidine <=> 4-Amino-2-methyl-5-(phosphooxymethyl)pyrimidine. ATP + 4-Amino-5-hydroxymethyl-2-methylpyrimidine <=> ADP + 4-Amino-2-methyl-5-(phosphooxymethyl)pyrimidine (R03471, EC 2.7.1.49). Catalysed by hydroxymethylpyrimidine/phosphomethylpyrimidine kinase: LOY51_03445.
3) 4-Amino-2-methyl-5-(phosphooxymethyl)pyrimidine <=> 4-Amino-5-hydroxymethyl-2-methylpyrimidine diphosphate. Reaction R04509 (LOY51_03445), as in step 7 of module M00895.
4) 4-Amino-5-hydroxymethyl-2-methylpyrimidine diphosphate + 4-Methyl-5-(2-phosphooxyethyl)thiazole <=> Thiamin monophosphate. 4-Amino-5-hydroxymethyl-2-methylpyrimidine diphosphate + 4-Methyl-5-(2-phosphooxyethyl)thiazole <=> Diphosphate + Thiamin monophosphate (R03223, EC 2.5.1.3). Catalysed by thiamine-phosphate pyrophosphorylase: thiE.

Methionine degradation (module M00035, partly present)
1) L-Methionine <=> S-Adenosyl-L-methionine. Orthophosphate + Diphosphate + S-Adenosyl-L-methionine <=> ATP + L-Methionine + H2O (R00177, EC 2.5.1.6). Catalysed by S-adenosylmethionine synthetase: metK (LOY51_24635).
2) S-Adenosyl-L-methionine <=> S-Adenosyl-L-homocysteine. Reaction R04858. No gene is listed for this step.
3) S-Adenosyl-L-homocysteine <=> L-Homocysteine. S-Adenosyl-L-homocysteine + H2O <=> Adenosine + L-Homocysteine (R00192, EC 3.13.2.1). Catalysed by adenosylhomocysteinase: ahcY (LOY51_24680).
4) L-Serine + L-Homocysteine <=> L-Cystathionine. Reaction R01290. No gene is listed for this step.

Polyamine biosynthesis, arginine => agmatine => putrescine => spermidine (module M00133, partly present)
1) L-Arginine <=> Agmatine. L-Arginine <=> Agmatine + CO2 (R00566, EC 4.1.1.19). Catalysed by arginine decarboxylase: LOY51_18505; arginine decarboxylase: speA (LOY51_23810).
2) Agmatine <=> Putrescine. Agmatine + H2O <=> Putrescine + Urea (R01157, EC 3.5.3.11). Catalysed by agmatinase: speB (LOY51_18255).
3) New starting compound: S-Adenosyl-L-methionine <=> S-Adenosylmethioninamine. Reaction R00178. No gene is listed for this step.
4) S-Adenosylmethioninamine + Putrescine <=> Spermidine. Reaction R01920. No gene is listed for this step.

GABA biosynthesis, eukaryotes, putrescine => GABA (module M00135, partly present)
1) Putrescine <=> N-Acetylputrescine. Reaction R01156. No gene is listed for this step.
2) N-Acetylputrescine <=> N4-Acetylaminobutanal. N-Acetylputrescine + H2O + Oxygen <=> N4-Acetylaminobutanal + Ammonia + Hydrogen peroxide (R04025, EC 1.4.3.4). Catalysed by monoamine oxidase: LOY51_24720.
3) N4-Acetylaminobutanal <=> 4-Acetamidobutanoate. N4-Acetylaminobutanal + NAD+ + H2O <=> 4-Acetamidobutanoate + NADH + H+ (R05050, EC 1.2.1.3). Catalysed by aldehyde dehydrogenase (NAD+): LOY51_15665.
4) 4-Acetamidobutanoate <=> 4-Aminobutanoate. Reaction R01987. No gene is listed for this step.

Acylglycerol degradation (module M00098, partly present)
1) Triacylglycerol <=> 1,2-Diacyl-sn-glycerol. Triacylglycerol + H2O <=> 1,2-Diacyl-sn-glycerol + Fatty acid (R02250, EC 3.1.1.3). Catalysed by triacylglycerol lipase: LOY51_24095.
2) 1,2-Diacyl-sn-glycerol <=> 1-Acylglycerol. 1,2-Diacyl-sn-glycerol + H2O <=> 1-Acylglycerol + Fatty acid (R02687, EC 3.1.1.3). Catalysed by triacylglycerol lipase: LOY51_24095.
3) 1-Acylglycerol <=> Glycerol. Reaction R01351. No gene is listed for this step.

Galactose degradation, Leloir pathway, galactose => alpha-D-glucose-1P (module M00632, partly present)
1) D-Galactose <=> alpha-D-Galactose (R10619, EC 5.1.3.3). Catalysed by aldose 1-epimerase: LOY51_06350.
2) alpha-D-Galactose <=> alpha-D-Galactose 1-phosphate. Reaction R01092. No gene is listed for this step.
3) alpha-D-Galactose 1-phosphate + UDP-glucose <=> UDP-alpha-D-galactose + D-Glucose 1-phosphate. Reaction R00955. No gene is listed for this step.
4) UDP-alpha-D-galactose <=> UDP-glucose. UDP-glucose <=> UDP-alpha-D-galactose (R00291, EC 5.1.3.2). Catalysed by UDP-glucose 4-epimerase: LOY51_03020, galE (LOY51_12540).

Glycogen degradation, glycogen => glucose-6P (module M00855, partly present)
1) Starch <=> D-Glucose 1-phosphate. Starch + Orthophosphate <=> Amylose + D-Glucose 1-phosphate (R02111, EC 2.4.1.1). Catalysed by glycogen phosphorylase: LOY51_25015; 4-alpha-glucanotransferase: malQ (LOY51_10230).
2) D-Glucose 1-phosphate <=> D-Glucose 6-phosphate (R08639, EC 5.4.2.2). Catalysed by phosphoglucomutase: pgm.

Lipoic acid biosynthesis, plants and bacteria, octanoyl-ACP => dihydrolipoyl-E2/H (module M00881, partly present)
1) Octanoyl-[acp] <=> [Lipoyl-carrier protein E2]-N6-octanoyl-L-lysine. Octanoyl-[acp] + Lipoyl-carrier protein E2 <=> [Lipoyl-carrier protein E2]-N6-octanoyl-L-lysine + Acyl-carrier protein (R12427, EC 2.3.1.181). Catalysed by lipoyl(octanoyl) transferase: lipB (LOY51_03355).
2) [Lipoyl-carrier protein E2]-N6-octanoyl-L-lysine <=> Enzyme N6-(dihydrolipoyl)lysine. Reaction R12423. No gene is listed for this step.
3) From the substrate of step 1: Octanoyl-[acp] <=> [Glycine cleavage system H]-N6-octanoyl-L-lysine. Octanoyl-[acp] + Glycine cleavage system H <=> [Glycine cleavage system H]-N6-octanoyl-L-lysine + Acyl-carrier protein (R12428, EC 2.3.1.181). Catalysed by lipoyl(octanoyl) transferase: lipB.
4) [Glycine cleavage system H]-N6-octanoyl-L-lysine <=> Dihydrolipoylprotein. Reaction R12424. No gene is listed for this step.

UDP-L-FucNAc biosynthesis, UDP-GlcNAc => UDP-L-FucNAc (module M00923, partly present)
1) UDP-N-acetyl-alpha-D-glucosamine <=> UDP-2-acetamido-2,6-dideoxy-beta-L-arabino-hexos-4-ulose. UDP-N-acetyl-alpha-D-glucosamine <=> UDP-2-acetamido-2,6-dideoxy-beta-L-arabino-hexos-4-ulose + H2O (R09697, EC 4.2.1.115). Catalysed by UDP-N-acetylglucosamine 4,6-dehydratase: LOY51_07485.
2) UDP-2-acetamido-2,6-dideoxy-beta-L-arabino-hexos-4-ulose <=> UDP-2-acetamido-2,6-dideoxy-beta-L-lyxo-4-hexulose. Reaction R12553. No gene is listed for this step.
3) UDP-2-acetamido-2,6-dideoxy-beta-L-lyxo-4-hexulose <=> UDP-2-acetamido-2,6-dideoxy-beta-L-talose. Reaction R12552. No gene is listed for this step.
4) UDP-2-acetamido-2,6-dideoxy-beta-L-talose <=> UDP-N-acetyl-beta-L-fucosamine (R10676, EC 5.1.3.28). Catalysed by UDP-N-acetyl-L-fucosamine synthase: wecB (LOY51_07490).

Dimethylsulfoniopropionate (DMSP) degradation, demethylation pathway, DMSP => methanethiol (module M00990, partly present)
1) S,S-Dimethyl-beta-propiothetin <=> 3-(Methylthio)propanoate. Reaction R10333. No gene is listed for this step.
2) 3-(Methylthio)propanoate <=> 3-(Methylthio)propanoyl-CoA. ATP + 3-(Methylthio)propanoate + CoA <=> AMP + Diphosphate + 3-(Methylthio)propanoyl-CoA (R10820, EC 6.2.1.44). Catalysed by 3-(methylthio)propionyl---CoA ligase: LOY51_11970.
3) 3-(Methylthio)propanoyl-CoA <=> 3-(Methylthio)acryloyl-CoA. 3-(Methylthio)propanoyl-CoA + Acceptor <=> 3-(Methylthio)acryloyl-CoA + Reduced acceptor (R11130, EC 1.3.99.41). Catalysed by 3-(methylsulfanyl)propanoyl-CoA dehydrogenase: LOY51_02075, LOY51_02085, LOY51_11965.
4) 3-(Methylthio)acryloyl-CoA <=> Methanethiol + Acetaldehyde. Reaction R10936. No gene is listed for this step.

Zeaxanthin biosynthesis, lycopene => beta-carotene => zeaxanthin (module M01045, partly present)
1) Lycopene <=> gamma-Carotene. Reaction R05341. No gene is listed for this step.
2) gamma-Carotene <=> beta-Carotene. Reaction R03824. No gene is listed for this step.
3) beta-Carotene => beta-Cryptoxanthin. beta-Carotene + 2 Reduced ferredoxin + H+ + Oxygen <=> beta-Cryptoxanthin + 2 Oxidized ferredoxin + H2O (R07558, EC 1.14.15.24). Catalysed by beta-carotene 3-hydroxylase: LOY51_12875.
4) beta-Cryptoxanthin => Zeaxanthin. beta-Cryptoxanthin + 2 Reduced ferredoxin + H+ + Oxygen <=> Zeaxanthin + 2 Oxidized ferredoxin + H2O (R07559, EC 1.14.15.24). Catalysed by beta-carotene 3-hydroxylase: LOY51_12875.

GDP-Man biosynthesis, Fru-6P => GDP-Man (module M01000, partly present)
1) D-Fructose 6-phosphate <=> D-Mannose 6-phosphate. D-Mannose 6-phosphate <=> D-Fructose 6-phosphate (R00772, EC 5.3.1.8). Catalysed by mannose-1-phosphate guanylyltransferase / mannose-6-phosphate isomerase: LOY51_04650.
2) D-Mannose 6-phosphate <=> D-Mannose 1-phosphate. Reaction R01818. No gene is listed for this step.
3) D-Mannose 1-phosphate <=> GDP-mannose. GTP + D-Mannose 1-phosphate <=> Diphosphate + GDP-mannose (R00885, EC 2.7.7.13). Catalysed by mannose-1-phosphate guanylyltransferase / mannose-6-phosphate isomerase: LOY51_04650.

Further reactions
3-Oxopropanoate <=> 3-Hydroxypropanoate. 3-Hydroxypropanoate + NADP+ <=> 3-Oxopropanoate + NADPH + H+ (R09289, EC 1.1.1.-). Catalysed by 3-hydroxy acid dehydrogenase / malonic semialdehyde reductase: LOY51_24130.
3-Hydroxypropionyl-CoA <=> Propenoyl-CoA. 3-Hydroxypropionyl-CoA <=> Propenoyl-CoA + H2O (R03045, EC 4.2.1.17). Catalysed by enoyl-CoA hydratase: LOY51_13115, LOY51_18440; 3-hydroxyacyl-CoA dehydrogenase / enoyl-CoA hydratase / 3-hydroxybutyryl-CoA epimerase / enoyl-CoA isomerase: fadB.
(S)-Methylmalonyl-CoA <=> (R)-Methylmalonyl-CoA. (R)-Methylmalonyl-CoA <=> (S)-Methylmalonyl-CoA (R02765, EC 5.1.99.1). Catalysed by methylmalonyl-CoA/ethylmalonyl-CoA epimerase: LOY51_10815.
2-Hydroxymuconate <=> gamma-Oxalocrotonate (R03966, EC 5.3.2.6). Catalysed by 4-oxalocrotonate tautomerase: LOY51_09195, LOY51_09265, LOY51_16235.
2-Hydroxy-5-methyl-cis,cis-muconate <=> 2-Oxo-5-methyl-cis-muconate (R05389, EC 5.3.2.6). Catalysed by 4-oxalocrotonate tautomerase: LOY51_09195, LOY51_09265, LOY51_16235.
3-Oxo-OPC8-CoA <=> OPC6-CoA. OPC6-CoA + Acetyl-CoA <=> CoA + 3-Oxo-OPC8-CoA (R07891, EC 2.3.1.16). Catalysed by acetyl-CoA acyltransferase: fadA.
3-Oxo-OPC6-CoA <=> OPC4-CoA. OPC4-CoA + Acetyl-CoA <=> CoA + 3-Oxo-OPC6-CoA (R07895, EC 2.3.1.16). Catalysed by acetyl-CoA acyltransferase: fadA.
3-Oxo-OPC4-CoA <=> (+)-7-Isojasmonic acid CoA. (+)-7-Isojasmonic acid CoA + Acetyl-CoA <=> CoA + 3-Oxo-OPC4-CoA (R07899, EC 2.3.1.16). Catalysed by acetyl-CoA acyltransferase: fadA.
(2S)-Ethylmalonyl-CoA <=> (2R)-Ethylmalonyl-CoA (R09979, EC 5.1.99.1). Catalysed by methylmalonyl-CoA/ethylmalonyl-CoA epimerase: LOY51_10815.
2-Oxoglutarate <=> L-Glutamate. L-Glutamate + NADP+ + H2O <=> 2-Oxoglutarate + Ammonia + NADPH + H+ (R00248, EC 1.4.1.13, 1.4.1.4). Catalysed by glutamate dehydrogenase (NADP+): gdhA (LOY51_23240); glutamate synthase (NADPH) large chain: gltB (LOY51_25280); glutamate synthase (NADPH) small chain: LOY51_25275.
D-Erythrose 4-phosphate + Glycerone phosphate <=> Sedoheptulose 1,7-bisphosphate. Sedoheptulose 1,7-bisphosphate <=> Glycerone phosphate + D-Erythrose 4-phosphate (R01829, EC 4.1.2.13). Catalysed by fructose-bisphosphate aldolase, class II: fba.
5'-Methylthioadenosine <=> S-Methyl-5-thio-D-ribose 1-phosphate. 5'-Methylthioadenosine + Orthophosphate <=> Adenine + S-Methyl-5-thio-D-ribose 1-phosphate (R01402, EC 2.4.2.28). Catalysed by purine-nucleoside/S-methyl-5'-thioadenosine phosphorylase / adenosine deaminase: pgeF.
S-Methyl-5-thio-D-ribose 1-phosphate <=> S-Methyl-5-thio-D-ribulose 1-phosphate (R04420, EC 5.3.1.23). Catalysed by methylthioribose-1-phosphate isomerase: mtnA (LOY51_07325).
1,2-Dihydroxy-5-(methylthio)pent-1-en-3-one <=> 4-Methylthio-2-oxobutanoic acid. 1,2-Dihydroxy-5-(methylthio)pent-1-en-3-one + Oxygen <=> 4-Methylthio-2-oxobutanoic acid + Formate (R07364, EC 1.13.11.54). Catalysed by 1,2-dihydroxy-3-keto-5-methylthiopentene dioxygenase: LOY51_07610.
4-Methylthio-2-oxobutanoic acid <=> L-Methionine. 4-Methylthio-2-oxobutanoic acid + L-Glutamate <=> L-Methionine + 2-Oxoglutarate (R07396, EC 2.6.1.57). Catalysed by aromatic-amino-acid transaminase: LOY51_08090, LOY51_14360.
trans-Anhydromevalonate 5-phosphate <=> Isopentenyl phosphate. trans-Anhydromevalonate 5-phosphate <=> Isopentenyl phosphate + CO2 (R12895, EC 4.1.1.126). Catalysed by flavin prenyltransferase: ubiX.
Phosphoenolpyruvate <=> Pyruvate. ATP + Pyruvate <=> ADP + Phosphoenolpyruvate (R00200, EC 2.7.1.40). Catalysed by pyruvate kinase: pyk (LOY51_08670), pyk (LOY51_22195).
2-Phosphoglycolate <=> Glycolate. 2-Phosphoglycolate + H2O <=> Glycolate + Orthophosphate (R01334, EC 3.1.3.18). Catalysed by phosphoglycolate phosphatase: LOY51_00250, LOY51_02340, LOY51_07975.
Glycolate + Oxygen <=> Glyoxylate + Hydrogen peroxide (R00475, EC 1.1.3.15). Catalysed by glycolate dehydrogenase FAD-linked subunit: glcD (LOY51_12015); glycolate dehydrogenase FAD-binding subunit: glcE (LOY51_12010); glycolate dehydrogenase iron-sulfur subunit: glcF (LOY51_12005).
Glyoxylate + L-Glutamate <=> 2-Oxoglutarate + Glycine. Glycine + 2-Oxoglutarate <=> Glyoxylate + L-Glutamate (R00372, EC 2.6.1.-). Catalysed by 2-aminoadipate transaminase: LOY51_10895.
Glyoxylate <=> Glycine. L-Alanine + Glyoxylate <=> Pyruvate + Glycine (R00369, EC 2.6.1.-). Catalysed by 2-aminoadipate transaminase: LOY51_10895.
Hydroxypyruvate <=> D-Glycerate. D-Glycerate + NADP+ <=> Hydroxypyruvate + NADPH + H+ (R01392, EC 1.1.1.79, 1.1.1.81). Catalysed by glyoxylate/hydroxypyruvate/2-ketogluconate reductase: LOY51_04575.
Uridine <=> alpha-D-Ribose 1-phosphate. Uridine + Orthophosphate <=> Uracil + alpha-D-Ribose 1-phosphate (R01876, EC 2.4.2.2). Catalysed by purine/pyrimidine-nucleoside phosphorylase: LOY51_18955.
D-Ribulose 1-phosphate <=> Glycerone phosphate. D-Ribulose 1-phosphate <=> Glycerone phosphate + Glycolaldehyde (R12696, EC 4.1.2.17). Catalysed by L-fuculose-phosphate aldolase: LOY51_12330.
Demethylmenaquinol <=> Menaquinol. Demethylmenaquinol + S-Adenosyl-L-methionine <=> Menaquinol + S-Adenosyl-L-homocysteine (R09736, EC 2.1.1.163). Catalysed by demethylmenaquinone methyltransferase / 2-methoxy-6-polyprenyl-1,4-benzoquinol methylase: ubiE.
Coproporphyrin III <=> Fe-coproporphyrin III. Fe-coproporphyrin III + 2 H+ <=> Coproporphyrin III + Fe2+ (R11329, EC 4.99.1.9). Catalysed by protoporphyrin/coproporphyrin ferrochelatase: hemH.
L-Galactose <=> L-Galactono-1,4-lactone. L-Galactose + NAD+ <=> L-Galactono-1,4-lactone + NADH + H+ (R07675, EC 1.1.1.122). Catalysed by D-threo-aldose 1-dehydrogenase: LOY51_13135.
Oxaloacetate <=> L-Aspartate. L-Aspartate + 2-Oxoglutarate <=> Oxaloacetate + L-Glutamate (R00355, EC 2.6.1.1). Catalysed by aspartate aminotransferase: LOY51_19765.
Pyruvate <=> L-Alanine. L-Alanine + 2-Oxoglutarate <=> Pyruvate + L-Glutamate (R00258, EC 2.6.1.2). Catalysed by alanine-synthesizing transaminase: LOY51_07825.
N-Acetyl-L-citrulline <=> L-Citrulline. N-Acetyl-L-citrulline + H2O <=> Acetate + L-Citrulline (R09107, EC 3.5.1.16). Catalysed by acetylornithine deacetylase: argE.
Anthraniloyl-CoA <=> 2-Methylquinolin-4-ol. Anthraniloyl-CoA + 2 Malonyl-CoA <=> 2-Methylquinolin-4-ol + 3 CO2 + 3 CoA (R12049, EC 2.3.1.-). Catalysed by acyl carrier protein: acpP (LOY51_08015), LOY51_25170, LOY51_25175.
Indoleglycerol phosphate <=> Indole. Indoleglycerol phosphate <=> Indole + D-Glyceraldehyde 3-phosphate (R02340, EC 4.2.1.20). Catalysed by tryptophan synthase alpha chain: trpA; tryptophan synthase beta chain: trpB.
Nitrite <=> Nitric oxide. Nitric oxide + H2O + Ferricytochrome c <=> Nitrite + Ferrocytochrome c + H+ (R00783, EC 1.7.2.1). Catalysed by nitrite reductase (NO-forming): nirK (LOY51_01570).
Nitrite <=> Nitric oxide. Nitric oxide + H2O + Oxidized azurin <=> Nitrite + Reduced azurin + H+ (R00785, EC 1.7.2.1). Catalysed by nitrite reductase (NO-forming): nirK.
Acetyl phosphate <=> Acetyl-CoA. Acetyl-CoA + Orthophosphate <=> CoA + Acetyl phosphate (R00230, EC 2.3.1.8). Catalysed by phosphate acetyltransferase: pta (LOY51_22670).
Acetate <=> Acetyl-CoA. ATP + Acetate + CoA <=> AMP + Diphosphate + Acetyl-CoA (R00235, EC 6.2.1.1). Catalysed by acetyl-CoA synthetase: acs (LOY51_03890), LOY51_18460, acs (LOY51_19740).
5,10-Methylenetetrahydrofolate <=> 5-Methyltetrahydrofolate. 5-Methyltetrahydrofolate + NAD+ <=> 5,10-Methylenetetrahydrofolate + NADH + H+ (R07168, EC 1.5.1.54). Catalysed by methylenetetrahydrofolate reductase (NADH): LOY51_04335, metF (LOY51_24690).
L-4-Hydroxyphenylglycine + L-Arginine + L-Serine <=> Nocardicin G. 5 ATP + 3 L-4-Hydroxyphenylglycine + L-Arginine + L-Serine + H2O <=> 5 AMP + 5 Diphosphate + Nocardicin G + L-4-Hydroxyphenylglycyl-L-arginine (R10880). Catalysed by MbtH protein: LOY51_15095, LOY51_16500.
D-Glyceraldehyde 3-phosphate <=> 3-Phospho-D-glycerate. D-Glyceraldehyde 3-phosphate + NADP+ + H2O <=> 3-Phospho-D-glycerate + NADPH + H+ (R01058, EC 1.2.1.9). Catalysed by glyceraldehyde-3-phosphate dehydrogenase (NADP+): LOY51_12490.
5-Aminopentanal <=> 5-Aminopentanoate. 5-Aminopentanal + NAD+ + H2O <=> 5-Aminopentanoate + NADH + H+ (R12215, EC 1.2.1.19). Catalysed by aminobutyraldehyde dehydrogenase: LOY51_05950.
Thiamin monophosphate <=> Thiamine. Thiamin monophosphate + H2O <=> Thiamine + Orthophosphate (R02135, EC 3.1.3.100). Catalysed by ribosome biogenesis GTPase / thiamine phosphate phosphatase: rsgA (LOY51_24315).
L-Tryptophan <=> Tryptamine. L-Tryptophan <=> Tryptamine + CO2 (R00685, EC 4.1.1.105, 4.1.1.28). Catalysed by aromatic-L-amino-acid/L-tryptophan decarboxylase: LOY51_11030.
2-trans,6-trans-Farnesal <=> Farnesoic acid. 2-trans,6-trans-Farnesal + NAD+ + H2O <=> Farnesoic acid + NADH + H+ (R08146, EC 1.2.1.3). Catalysed by aldehyde dehydrogenase (NAD+): LOY51_15665.
L-Threonine <=> 2-Oxobutanoate. L-Threonine <=> 2-Oxobutanoate + Ammonia (R00996, EC 4.3.1.19). Catalysed by threonine dehydratase: ilvA, LOY51_20185; L-serine/L-threonine ammonia-lyase: LOY51_17490.
L-Cystathionine <=> L-Cysteine. L-Cystathionine + H2O <=> L-Cysteine + Ammonia + 2-Oxobutanoate (R01001, EC 4.4.1.1). Catalysed by cystathionine gamma-lyase: LOY51_07065.
7,8-Dihydroneopterin 3'-triphosphate <=> 6-Pyruvoyltetrahydropterin. 7,8-Dihydroneopterin 3'-triphosphate <=> 6-Pyruvoyltetrahydropterin + Triphosphate (R04286, EC 4.2.3.12). Catalysed by 6-pyruvoyltetrahydropterin/6-carboxytetrahydropterin synthase: queD.
L-Tyrosine <=> Tyramine. L-Tyrosine <=> Tyramine + CO2 (R00736, EC 4.1.1.28). Catalysed by aromatic-L-amino-acid/L-tryptophan decarboxylase: LOY51_11030.
